Pathway: Galactose metabolism - Planococcus glaciei CNCTC7660
KEGG pathway pgla00052
Organism: Planococcus glaciei CNCTC7660
Derived from the reference map by orthology, which does not show that the pathway is active here.
Only part of this genome's gene assignments is listed here.
Class: Metabolism > Carbohydrate metabolism

Reactions
* UDP-alpha-D-galactose <=> UDP-glucose. UDP-glucose <=> UDP-alpha-D-galactose (R00291, EC 5.1.3.2). Catalysed by UDP-glucose 4-epimerase: galE (HF394_02075), galE (HF394_10705).
